# Cardiolipin Biosynthesis CL(22:5(4Z,7Z,10Z,13Z,16Z)/22:5(7Z,10Z,13Z,16Z,19Z)/22:6(4Z,7Z,10Z,13Z,16Z,19Z)/18:0) (SMP0030011, PW030889)

Organism: Homo sapiens
Category: Metabolic

## Reactions and transport
1. NADH + Dihydroxyacetone phosphate + Hydrogen Ion => NAD + Glycerol 3-phosphate; catalyst: Glycerol-3-phosphate dehydrogenase [NAD(+)], cytoplasmic (GPD1)
2. Osbondoyl-CoA + Glycerol 3-phosphate => Coenzyme A + LPA(22:5(4Z,7Z,10Z,13Z,16Z)/0:0); catalyst: Glycerol-3-phosphate acyltransferase 1, mitochondrial (GPAM)
3. Clupanodonoyl-CoA + LPA(22:5(4Z,7Z,10Z,13Z,16Z)/0:0) => Coenzyme A + PA(22:5(4Z,7Z,10Z,13Z,16Z)/22:5(7Z,10Z,13Z,16Z,19Z)); catalyst: 1-acyl-sn-glycerol-3-phosphate acyltransferase epsilon (AGPAT5)
4. Cytidine triphosphate + PA(22:5(4Z,7Z,10Z,13Z,16Z)/22:5(7Z,10Z,13Z,16Z,19Z)) => Pyrophosphate + CDP-DG(22:5(4Z,7Z,10Z,13Z,16Z)/22:5(7Z,10Z,13Z,16Z,19Z)); catalyst: Phosphatidate cytidylyltransferase 2 (CDS2); EC 2.7.7.41
5. CDP-DG(22:5(4Z,7Z,10Z,13Z,16Z)/22:5(7Z,10Z,13Z,16Z,19Z)) + Glycerol 3-phosphate => Cytidine monophosphate + PGP(22:5(4Z,7Z,10Z,13Z,16Z)/22:5(7Z,10Z,13Z,16Z,19Z)); catalyst: CDP-diacylglycerol--glycerol-3-phosphate 3-phosphatidyltransferase, mitochondrial (PGS1); EC 2.7.8.5
6. Water + PGP(22:5(4Z,7Z,10Z,13Z,16Z)/22:5(7Z,10Z,13Z,16Z,19Z)) => Phosphate + PG(22:5(4Z,7Z,10Z,13Z,16Z)/22:5(7Z,10Z,13Z,16Z,19Z)); catalyst: Phosphatidylglycerophosphatase and protein-tyrosine phosphatase 1 (PTPMT1)
7. PG(22:5(4Z,7Z,10Z,13Z,16Z)/22:5(7Z,10Z,13Z,16Z,19Z)) + CDP-DG(22:6(4Z,7Z,10Z,13Z,16Z,19Z)/18:0) => Cytidine monophosphate + CL(22:5(4Z,7Z,10Z,13Z,16Z)/22:5(7Z,10Z,13Z,16Z,19Z)/22:6(4Z,7Z,10Z,13Z,16Z,19Z)/18:0); catalyst: Cardiolipin synthase (CRLS1)

## Linked pathways
Glycolysis via Dihydroxyacetone phosphate

## Proteins
Phosphatidate cytidylyltransferase 2 (CDS2, O95674); Cardiolipin synthase (CRLS1, Q9UJA2); CDP-diacylglycerol--glycerol-3-phosphate 3-phosphatidyltransferase, mitochondrial (PGS1, Q32NB8); Glycerol-3-phosphate acyltransferase 1, mitochondrial (GPAM, Q9HCL2); Glycerol-3-phosphate dehydrogenase [NAD(+)], cytoplasmic (GPD1, P21695); Phosphatidylglycerophosphatase and protein-tyrosine phosphatase 1 (PTPMT1, Q8WUK0); 1-acyl-sn-glycerol-3-phosphate acyltransferase epsilon (AGPAT5, Q9NUQ2)

## Metabolites
CDP-DG(22:5(4Z,7Z,10Z,13Z,16Z)/22:5(7Z,10Z,13Z,16Z,19Z)); CDP-DG(22:6(4Z,7Z,10Z,13Z,16Z,19Z)/18:0); CL(22:5(4Z,7Z,10Z,13Z,16Z)/22:5(7Z,10Z,13Z,16Z,19Z)/22:6(4Z,7Z,10Z,13Z,16Z,19Z)/18:0); Clupanodonoyl-CoA; Coenzyme A; Cytidine monophosphate; Cytidine triphosphate; Dihydroxyacetone phosphate; Glycerol 3-phosphate; Hydrogen Ion; LPA(22:5(4Z,7Z,10Z,13Z,16Z)/0:0); NAD; NADH; Osbondoyl-CoA; PA(22:5(4Z,7Z,10Z,13Z,16Z)/22:5(7Z,10Z,13Z,16Z,19Z)); PG(22:5(4Z,7Z,10Z,13Z,16Z)/22:5(7Z,10Z,13Z,16Z,19Z)); PGP(22:5(4Z,7Z,10Z,13Z,16Z)/22:5(7Z,10Z,13Z,16Z,19Z)); Phosphate; Pyrophosphate; Water

## Summary
Cardiolipin (CL) is an important component of the inner mitochondrial membrane where it constitutes about 20% of the total lipid composition. It is essential for the optimal function of numerous enzymes that are involved in mitochondrial energy metabolism. (Wikipedia) Cardiolipin biosynthesis occurs mainly in the mitochondria, but there also exists an alternative synthesis route for CDP-diacylglycerol that takes place in the endoplasmic reticulum. This second route may supplement this pathway. All membrane-localized enzymes are coloured dark green in the image. First, dihydroxyacetone phosphate (or glycerone phosphate) from glycolysis is used by the cytosolic enzyme glycerol-3-phosphate dehydrogenase [NAD(+)] to synthesize sn-glycerol 3-phosphate. Second, the mitochondrial outer membrane enzyme glycerol-3-phosphate acyltransferase esterifies an acyl-group to the sn-1 position of sn-glycerol 3-phosphate to form 1-acyl-sn-glycerol 3-phosphate (lysophosphatidic acid or LPA). Third, the enzyme 1-acyl-sn-glycerol-3-phosphate acyltransferase converts LPA into phosphatidic acid (PA or 1,2-diacyl-sn-glycerol 3-phosphate) by esterifying an acyl-group to the sn-2 position of the glycerol backbone. PA is then transferred to the inner mitochondrial membrane to continue cardiolipin synthesis. Fourth, magnesium-dependent phosphatidate cytidylyltransferase catalyzes the conversion of PA into CDP-diacylglycerol. Fifth, CDP-diacylglycerol--glycerol-3-phosphate 3-phosphatidyltransferase synthesizes phosphatidylglycerophosphate (PGP). Sixth, phosphatidylglycerophosphatase and protein-tyrosine phosphatase dephosphorylates PGP to form phosphatidylglycerol (PG). Last, cardiolipin synthase catalyzes the synthesis of cardiolipin by transferring a phosphatidyl group from a second CDP-diacylglycerol to PG. It requires a divalent metal cation cofactor.

## References
PMID 16678169, PMID 21173190, PMID 22409430, PMID 18238778, PMID 16460752, PMID 24549054, PMID 7772607, PMID 14702039, PMID 17974005